A KEGG organism pathway
Organism: Streptomyces sp. HU2014 (Prokaryotes > Bacteria > Actinomycetota > Streptomyces)
The steps and any description are KEGG's general ones. This genome's genes are matched to them by orthology.
Only part of this genome's gene assignments is listed here.

Reaction sequence 1 (genes listed for only part of it)
Step 1: D-Glyceraldehyde 3-phosphate + Pyruvate <=> 1-Deoxy-D-xylulose 5-phosphate. Reaction R05636.
Step 2: 1-Deoxy-D-xylulose 5-phosphate => 2-C-Methyl-D-erythritol 4-phosphate. 2-C-Methyl-D-erythritol 4-phosphate + NADP+ <=> 1-Deoxy-D-xylulose 5-phosphate + NADPH + H+ (R05688, EC 1.1.1.267). Catalysed by 1-deoxy-D-xylulose-5-phosphate reductoisomerase: dxr (M1P56_26260).
Step 3: 2-C-Methyl-D-erythritol 4-phosphate => 4-(Cytidine 5'-diphospho)-2-C-methyl-D-erythritol. Reaction R05633.
Step 4: 4-(Cytidine 5'-diphospho)-2-C-methyl-D-erythritol => 2-Phospho-4-(cytidine 5'-diphospho)-2-C-methyl-D-erythritol. Reaction R05634.
Step 5: 2-Phospho-4-(cytidine 5'-diphospho)-2-C-methyl-D-erythritol => 2-C-Methyl-D-erythritol 2,4-cyclodiphosphate. 2-Phospho-4-(cytidine 5'-diphospho)-2-C-methyl-D-erythritol <=> 2-C-Methyl-D-erythritol 2,4-cyclodiphosphate + CMP (R05637, EC 4.6.1.12). Catalysed by 2-C-methyl-D-erythritol 2,4-cyclodiphosphate synthase: ispF (M1P56_31210).
Step 6: 2-C-Methyl-D-erythritol 2,4-cyclodiphosphate => 1-Hydroxy-2-methyl-2-butenyl 4-diphosphate. 2-C-Methyl-D-erythritol 2,4-cyclodiphosphate + 2 Reduced ferredoxin <=> 1-Hydroxy-2-methyl-2-butenyl 4-diphosphate + H2O + 2 Oxidized ferredoxin (R08689, EC 1.17.7.1). Catalysed by (E)-4-hydroxy-3-methylbut-2-enyl-diphosphate synthase: ispG (M1P56_22535), ispG (M1P56_26250). Alternatively: 1-Hydroxy-2-methyl-2-butenyl 4-diphosphate + H2O + Oxidized flavodoxin <=> 2-C-Methyl-D-erythritol 2,4-cyclodiphosphate + Reduced flavodoxin (R10859, EC 1.17.7.3). Catalysed by (E)-4-hydroxy-3-methylbut-2-enyl-diphosphate synthase: ispG.
Step 7: 1-Hydroxy-2-methyl-2-butenyl 4-diphosphate => Isopentenyl diphosphate. Reaction R05884.
Step 8: Isopentenyl diphosphate <=> Dimethylallyl diphosphate (R01123, EC 5.3.3.2). Catalysed by isopentenyl-diphosphate Delta-isomerase: idi (M1P56_22620).

Reaction sequence 2
Step 1: Dimethylallyl diphosphate + Isopentenyl diphosphate => Geranyl diphosphate. Dimethylallyl diphosphate + Isopentenyl diphosphate <=> Diphosphate + Geranyl diphosphate (R01658, EC 2.5.1.1). Catalysed by geranylgeranyl diphosphate synthase, type I: M1P56_04185.
Step 2: Geranyl diphosphate + Isopentenyl diphosphate => trans,trans-Farnesyl diphosphate. Geranyl diphosphate + Isopentenyl diphosphate <=> Diphosphate + trans,trans-Farnesyl diphosphate (R02003, EC 2.5.1.10). Catalysed by geranylgeranyl diphosphate synthase, type I: M1P56_04185.
Step 3: trans,trans-Farnesyl diphosphate + Isopentenyl diphosphate => Geranylgeranyl diphosphate. trans,trans-Farnesyl diphosphate + Isopentenyl diphosphate <=> Diphosphate + Geranylgeranyl diphosphate (R02061, EC 2.5.1.29). Catalysed by geranylgeranyl diphosphate synthase, type I: M1P56_04185.

Further reactions
Acetyl-CoA <=> Acetoacetyl-CoA. 2 Acetyl-CoA <=> CoA + Acetoacetyl-CoA (R00238, EC 2.3.1.9). Catalysed by acetyl-CoA C-acetyltransferase: M1P56_22705.

The pathway described above: Terpenoid backbone biosynthesis - Streptomyces sp. HU2014
KEGG pathway sthu00900
Class: Metabolism > Metabolism of terpenoids and polyketides

Modules complete in this genome
C10-C20 isoprenoid biosynthesis, bacteria (M00364)
C10-C20 isoprenoid biosynthesis, archaea (M00365)
C5 isoprenoid biosynthesis, non-mevalonate pathway (M00096)
